Fatty acid metabolism - Paenibacillus bovis
KEGG pathway pbv01212
Organism: Paenibacillus bovis (Prokaryotes > Bacteria > Bacilli > Paenibacillus)
Projected from a reference pathway through KEGG orthologs, so not all of it need apply to this organism.
Class: Pathway map

Fatty acid biosynthesis, elongation (module M00083, complete in this genome):
1) Acetyl-[acyl-carrier protein] + Malonyl-[acyl-carrier protein] => Acetoacetyl-[acp]. Acetyl-[acyl-carrier protein] + Malonyl-[acyl-carrier protein] <=> Acetoacetyl-[acp] + CO2 + Acyl-carrier protein (R04355, EC 2.3.1.179). Catalysed by 3-oxoacyl-[acyl-carrier-protein] synthase II: AR543_11035, AR543_12900, AR543_19490.
2) Acetoacetyl-[acp] => (3R)-3-Hydroxybutanoyl-[acyl-carrier protein]. (3R)-3-Hydroxybutanoyl-[acyl-carrier protein] + NADP+ <=> Acetoacetyl-[acp] + NADPH + H+ (R04533, EC 1.1.1.100). Catalysed by 3-oxoacyl-[acyl-carrier protein] reductase: AR543_01400, AR543_04090, AR543_05590, AR543_08895, AR543_11025, AR543_11540, fabG (AR543_20695).
3) (3R)-3-Hydroxybutanoyl-[acyl-carrier protein] => But-2-enoyl-[acyl-carrier protein]. (3R)-3-Hydroxybutanoyl-[acyl-carrier protein] <=> But-2-enoyl-[acyl-carrier protein] + H2O (R04428, EC 4.2.1.59). Catalysed by 3-hydroxyacyl-[acyl-carrier-protein] dehydratase: AR543_19485, AR543_22615.
4) But-2-enoyl-[acyl-carrier protein] => Butyryl-[acp]. Butyryl-[acp] + NAD+ <=> But-2-enoyl-[acyl-carrier protein] + NADH + H+ (R04429, EC 1.3.1.9). Catalysed by enoyl-[acyl-carrier protein] reductase I: AR543_19510; enoyl-[acyl-carrier protein] reductase / trans-2-enoyl-CoA reductase (NAD+): AR543_19155. Alternatively: Butyryl-[acp] + NADP+ <=> But-2-enoyl-[acyl-carrier protein] + NADPH + H+ (R04430, EC 1.3.1.10). Catalysed by enoyl-[acyl-carrier protein] reductase I: AR543_19510.
5) Butyryl-[acp] + Malonyl-[acyl-carrier protein] => 3-Oxohexanoyl-[acp]. Butyryl-[acp] + Malonyl-[acyl-carrier protein] <=> 3-Oxohexanoyl-[acp] + CO2 + Acyl-carrier protein (R04952, EC 2.3.1.179). Catalysed by 3-oxoacyl-[acyl-carrier-protein] synthase II: AR543_11035, AR543_12900, AR543_19490.
6) 3-Oxohexanoyl-[acp] => (3R)-3-Hydroxyhexanoyl-[acyl-carrier protein]. (3R)-3-Hydroxyhexanoyl-[acyl-carrier protein] + NADP+ <=> 3-Oxohexanoyl-[acp] + NADPH + H+ (R04953, EC 1.1.1.100). Catalysed by 3-oxoacyl-[acyl-carrier protein] reductase: AR543_01400, AR543_04090, AR543_05590, AR543_08895, AR543_11025, AR543_11540, fabG.
7) (3R)-3-Hydroxyhexanoyl-[acyl-carrier protein] => trans-Hex-2-enoyl-[acp]. (3R)-3-Hydroxyhexanoyl-[acyl-carrier protein] <=> trans-Hex-2-enoyl-[acp] + H2O (R04954, EC 4.2.1.59). Catalysed by 3-hydroxyacyl-[acyl-carrier-protein] dehydratase: AR543_19485, AR543_22615.
8) trans-Hex-2-enoyl-[acp] => Hexanoyl-[acp]. Hexanoyl-[acp] + NAD+ <=> trans-Hex-2-enoyl-[acp] + NADH + H+ (R04955, EC 1.3.1.9). Catalysed by enoyl-[acyl-carrier protein] reductase I: AR543_19510; enoyl-[acyl-carrier protein] reductase / trans-2-enoyl-CoA reductase (NAD+): AR543_19155. Alternatively: Hexanoyl-[acp] + NADP+ <=> trans-Hex-2-enoyl-[acp] + NADPH + H+ (R04956, EC 1.3.1.10). Catalysed by enoyl-[acyl-carrier protein] reductase I: AR543_19510.
9) Hexanoyl-[acp] + Malonyl-[acyl-carrier protein] => 3-Oxooctanoyl-[acp]. Hexanoyl-[acp] + Malonyl-[acyl-carrier protein] <=> 3-Oxooctanoyl-[acp] + CO2 + Acyl-carrier protein (R04957, EC 2.3.1.179). Catalysed by 3-oxoacyl-[acyl-carrier-protein] synthase II: AR543_11035, AR543_12900, AR543_19490.
10) 3-Oxooctanoyl-[acp] => (3R)-3-Hydroxyoctanoyl-[acyl-carrier protein]. (3R)-3-Hydroxyoctanoyl-[acyl-carrier protein] + NADP+ <=> 3-Oxooctanoyl-[acp] + NADPH + H+ (R04536, EC 1.1.1.100). Catalysed by 3-oxoacyl-[acyl-carrier protein] reductase: AR543_01400, AR543_04090, AR543_05590, AR543_08895, AR543_11025, AR543_11540, fabG.
11) (3R)-3-Hydroxyoctanoyl-[acyl-carrier protein] => trans-Oct-2-enoyl-[acp]. (3R)-3-Hydroxyoctanoyl-[acyl-carrier protein] <=> trans-Oct-2-enoyl-[acp] + H2O (R04537, EC 4.2.1.59). Catalysed by 3-hydroxyacyl-[acyl-carrier-protein] dehydratase: AR543_19485, AR543_22615.
12) trans-Oct-2-enoyl-[acp] => Octanoyl-[acp]. Octanoyl-[acp] + NAD+ <=> trans-Oct-2-enoyl-[acp] + NADH + H+ (R04958, EC 1.3.1.9). Catalysed by enoyl-[acyl-carrier protein] reductase I: AR543_19510; enoyl-[acyl-carrier protein] reductase / trans-2-enoyl-CoA reductase (NAD+): AR543_19155. Alternatively: Octanoyl-[acp] + NADP+ <=> trans-Oct-2-enoyl-[acp] + NADPH + H+ (R04959, EC 1.3.1.10). Catalysed by enoyl-[acyl-carrier protein] reductase I: AR543_19510.
13) Octanoyl-[acp] + Malonyl-[acyl-carrier protein] => 3-Oxodecanoyl-[acp]. Octanoyl-[acp] + Malonyl-[acyl-carrier protein] <=> 3-Oxodecanoyl-[acp] + CO2 + Acyl-carrier protein (R04960, EC 2.3.1.179). Catalysed by 3-oxoacyl-[acyl-carrier-protein] synthase II: AR543_11035, AR543_12900, AR543_19490.
14) 3-Oxodecanoyl-[acp] => (3R)-3-Hydroxydecanoyl-[acyl-carrier protein]. (3R)-3-Hydroxydecanoyl-[acyl-carrier protein] + NADP+ <=> 3-Oxodecanoyl-[acp] + NADPH (R04534, EC 1.1.1.100). Catalysed by 3-oxoacyl-[acyl-carrier protein] reductase: AR543_01400, AR543_04090, AR543_05590, AR543_08895, AR543_11025, AR543_11540, fabG.
15) (3R)-3-Hydroxydecanoyl-[acyl-carrier protein] => trans-Dec-2-enoyl-[acp]. (3R)-3-Hydroxydecanoyl-[acyl-carrier protein] <=> trans-Dec-2-enoyl-[acp] + H2O (R04535, EC 4.2.1.59). Catalysed by 3-hydroxyacyl-[acyl-carrier-protein] dehydratase: AR543_19485, AR543_22615.
16) trans-Dec-2-enoyl-[acp] => Decanoyl-[acp]. Decanoyl-[acp] + NAD+ <=> trans-Dec-2-enoyl-[acp] + NADH + H+ (R04961, EC 1.3.1.9). Catalysed by enoyl-[acyl-carrier protein] reductase I: AR543_19510; enoyl-[acyl-carrier protein] reductase / trans-2-enoyl-CoA reductase (NAD+): AR543_19155. Alternatively: Decanoyl-[acp] + NADP+ <=> trans-Dec-2-enoyl-[acp] + NADPH + H+ (R04962, EC 1.3.1.10). Catalysed by enoyl-[acyl-carrier protein] reductase I: AR543_19510.
17) Decanoyl-[acp] + Malonyl-[acyl-carrier protein] => 3-Oxododecanoyl-[acp]. Decanoyl-[acp] + Malonyl-[acyl-carrier protein] <=> 3-Oxododecanoyl-[acp] + CO2 + Acyl-carrier protein (R04963, EC 2.3.1.179). Catalysed by 3-oxoacyl-[acyl-carrier-protein] synthase II: AR543_11035, AR543_12900, AR543_19490.
18) 3-Oxododecanoyl-[acp] => (3R)-3-Hydroxydodecanoyl-[acyl-carrier protein]. (3R)-3-Hydroxydodecanoyl-[acyl-carrier protein] + NADP+ <=> 3-Oxododecanoyl-[acp] + NADPH + H+ (R04964, EC 1.1.1.100). Catalysed by 3-oxoacyl-[acyl-carrier protein] reductase: AR543_01400, AR543_04090, AR543_05590, AR543_08895, AR543_11025, AR543_11540, fabG.
19) (3R)-3-Hydroxydodecanoyl-[acyl-carrier protein] => trans-Dodec-2-enoyl-[acp]. (3R)-3-Hydroxydodecanoyl-[acyl-carrier protein] <=> trans-Dodec-2-enoyl-[acp] + H2O (R04965, EC 4.2.1.59). Catalysed by 3-hydroxyacyl-[acyl-carrier-protein] dehydratase: AR543_19485, AR543_22615.
20) trans-Dodec-2-enoyl-[acp] => Dodecanoyl-[acyl-carrier protein]. Dodecanoyl-[acyl-carrier protein] + NAD+ <=> trans-Dodec-2-enoyl-[acp] + NADH + H+ (R04724, EC 1.3.1.9). Catalysed by enoyl-[acyl-carrier protein] reductase I: AR543_19510; enoyl-[acyl-carrier protein] reductase / trans-2-enoyl-CoA reductase (NAD+): AR543_19155. Alternatively: Dodecanoyl-[acyl-carrier protein] + NADP+ <=> trans-Dodec-2-enoyl-[acp] + NADPH + H+ (R04725, EC 1.3.1.10). Catalysed by enoyl-[acyl-carrier protein] reductase I: AR543_19510.
21) Dodecanoyl-[acyl-carrier protein] + Malonyl-[acyl-carrier protein] => 3-Oxotetradecanoyl-[acp]. Dodecanoyl-[acyl-carrier protein] + Malonyl-[acyl-carrier protein] <=> 3-Oxotetradecanoyl-[acp] + CO2 + Acyl-carrier protein (R04726, EC 2.3.1.179). Catalysed by 3-oxoacyl-[acyl-carrier-protein] synthase II: AR543_11035, AR543_12900, AR543_19490.
22) 3-Oxotetradecanoyl-[acp] => (3R)-3-Hydroxytetradecanoyl-[acyl-carrier protein]. (3R)-3-Hydroxytetradecanoyl-[acyl-carrier protein] + NADP+ <=> 3-Oxotetradecanoyl-[acp] + NADPH + H+ (R04566, EC 1.1.1.100). Catalysed by 3-oxoacyl-[acyl-carrier protein] reductase: AR543_01400, AR543_04090, AR543_05590, AR543_08895, AR543_11025, AR543_11540, fabG.
23) (3R)-3-Hydroxytetradecanoyl-[acyl-carrier protein] => trans-Tetradec-2-enoyl-[acp]. (3R)-3-Hydroxytetradecanoyl-[acyl-carrier protein] <=> trans-Tetradec-2-enoyl-[acp] + H2O (R04568, EC 4.2.1.59). Catalysed by 3-hydroxyacyl-[acyl-carrier-protein] dehydratase: AR543_19485, AR543_22615.
24) trans-Tetradec-2-enoyl-[acp] => Tetradecanoyl-[acp]. Tetradecanoyl-[acp] + NAD+ <=> trans-Tetradec-2-enoyl-[acp] + NADH + H+ (R04966, EC 1.3.1.9). Catalysed by enoyl-[acyl-carrier protein] reductase I: AR543_19510; enoyl-[acyl-carrier protein] reductase / trans-2-enoyl-CoA reductase (NAD+): AR543_19155. Alternatively: Tetradecanoyl-[acp] + NADP+ <=> trans-Tetradec-2-enoyl-[acp] + NADPH + H+ (R04967, EC 1.3.1.10). Catalysed by enoyl-[acyl-carrier protein] reductase I: AR543_19510.
25) Tetradecanoyl-[acp] + Malonyl-[acyl-carrier protein] => 3-Oxohexadecanoyl-[acp]. Tetradecanoyl-[acp] + Malonyl-[acyl-carrier protein] <=> 3-Oxohexadecanoyl-[acp] + CO2 + Acyl-carrier protein (R04968, EC 2.3.1.179). Catalysed by 3-oxoacyl-[acyl-carrier-protein] synthase II: AR543_11035, AR543_12900, AR543_19490.
26) 3-Oxohexadecanoyl-[acp] => (3R)-3-Hydroxypalmitoyl-[acyl-carrier protein]. (3R)-3-Hydroxypalmitoyl-[acyl-carrier protein] + NADP+ <=> 3-Oxohexadecanoyl-[acp] + NADPH + H+ (R04543, EC 1.1.1.100). Catalysed by 3-oxoacyl-[acyl-carrier protein] reductase: AR543_01400, AR543_04090, AR543_05590, AR543_08895, AR543_11025, AR543_11540, fabG.
27) (3R)-3-Hydroxypalmitoyl-[acyl-carrier protein] => trans-Hexadec-2-enoyl-[acp]. (3R)-3-Hydroxypalmitoyl-[acyl-carrier protein] <=> trans-Hexadec-2-enoyl-[acp] + H2O (R04544, EC 4.2.1.59). Catalysed by 3-hydroxyacyl-[acyl-carrier-protein] dehydratase: AR543_19485, AR543_22615.
28) trans-Hexadec-2-enoyl-[acp] => Hexadecanoyl-[acp]. Hexadecanoyl-[acp] + NAD+ <=> trans-Hexadec-2-enoyl-[acp] + NADH + H+ (R04969, EC 1.3.1.9). Catalysed by enoyl-[acyl-carrier protein] reductase I: AR543_19510; enoyl-[acyl-carrier protein] reductase / trans-2-enoyl-CoA reductase (NAD+): AR543_19155. Alternatively: Hexadecanoyl-[acp] + NADP+ <=> trans-Hexadec-2-enoyl-[acp] + NADPH + H+ (R04970, EC 1.3.1.10). Catalysed by enoyl-[acyl-carrier protein] reductase I: AR543_19510.

Fatty acid biosynthesis, initiation (module M00082, complete in this genome):
1) Acetyl-CoA => Malonyl-CoA. ATP + Acetyl-CoA + HCO3- <=> ADP + Orthophosphate + Malonyl-CoA (R00742, EC 6.4.1.2). Catalysed by acetyl-CoA carboxylase, biotin carboxylase subunit: AR543_16975; acetyl-CoA carboxylase carboxyl transferase subunit alpha: AR543_09825; acetyl-CoA carboxylase carboxyl transferase subunit beta: AR543_09820; acetyl-CoA carboxylase biotin carboxyl carrier protein: AR543_16980.
2) Malonyl-CoA => Malonyl-[acyl-carrier protein]. Malonyl-CoA + Acyl-carrier protein <=> CoA + Malonyl-[acyl-carrier protein] (R01626, EC 2.3.1.39). Catalysed by [acyl-carrier-protein] S-malonyltransferase: AR543_11020.
3) From the substrate of step 1: Acetyl-CoA => Acetyl-[acyl-carrier protein]. Reaction R01624. No gene is listed for this step.
4) Acetyl-[acyl-carrier protein] + Malonyl-[acyl-carrier protein] => Acetoacetyl-[acp]. Reaction R04355 (AR543_11035, AR543_12900, AR543_19490), as in step 1 of module M00083.
* Alternative to steps 3-4: Acetyl-CoA + Malonyl-[acyl-carrier protein] => Acetoacetyl-[acp]. Acetyl-CoA + Malonyl-[acyl-carrier protein] <=> Acetoacetyl-[acp] + CoA + CO2 (R10707, EC 2.3.1.180). Catalysed by 3-oxoacyl-[acyl-carrier-protein] synthase III: AR543_05445, AR543_05790, AR543_11015.

Further reactions:
* Hexadecanoic acid => Palmitoyl-CoA. ATP + Hexadecanoic acid + CoA <=> AMP + Palmitoyl-CoA + Diphosphate (R01280, EC 6.2.1.3). Catalysed by long-chain-fatty-acid---CoA ligase: AR543_19505.
* Hexadecanoyl-[acp] => 3-Oxostearoyl-[acp]. Hexadecanoyl-[acp] + Malonyl-[acyl-carrier protein] <=> 3-Oxostearoyl-[acp] + Acyl-carrier protein + CO2 (R07762, EC 2.3.1.179). Catalysed by 3-oxoacyl-[acyl-carrier-protein] synthase II: AR543_11035, AR543_12900, AR543_19490.
* 3-Oxostearoyl-[acp] => (3R)-3-Hydroxyoctadecanoyl-[acyl-carrier protein]. 3-Oxostearoyl-[acp] + NADPH + H+ <=> (3R)-3-Hydroxyoctadecanoyl-[acyl-carrier protein] + NADP+ (R07763, EC 1.1.1.100). Catalysed by 3-oxoacyl-[acyl-carrier protein] reductase: AR543_01400, AR543_04090, AR543_05590, AR543_08895, AR543_11025, AR543_11540, fabG.
* (3R)-3-Hydroxyoctadecanoyl-[acyl-carrier protein] => (2E)-Octadecenoyl-[acp]. (3R)-3-Hydroxyoctadecanoyl-[acyl-carrier protein] <=> (2E)-Octadecenoyl-[acp] + H2O (R07764, EC 2.3.1.-, 4.2.1.-). Catalysed by 3-hydroxyacyl-[acyl-carrier-protein] dehydratase: AR543_19485, AR543_22615.
* (2E)-Octadecenoyl-[acp] => Octadecanoyl-[acyl-carrier protein]. (2E)-Octadecenoyl-[acp] + NADH + H+ <=> Octadecanoyl-[acyl-carrier protein] + NAD+ (R07765, EC 1.3.1.9). Catalysed by enoyl-[acyl-carrier protein] reductase I: AR543_19510.

Modules complete in this genome:
* beta-Oxidation, acyl-CoA synthesis (M00086)
* Fatty acid biosynthesis, initiation (M00082)
* Fatty acid biosynthesis, elongation (M00083)
